Cholesterol metabolism in Streptococcus dysgalactiae subsp equisimilis RE378
Subsystem of AGORA2 Streptococcus dysgalactiae subsp equisimilis RE378, a genome-scale metabolic model of Streptococcus dysgalactiae subsp equisimilis RE378, version 2.01. It holds 5 reactions and 6 genes.

reaction | equation | compartment | EC | gene rule | PMID
DMATT: Dimethylallyltranstransferase | Dimethylallyl diphosphate + Isopentenyl diphosphate -> Geranyl diphosphate + Diphosphate | cytosol | 2.5.1.1 | GGS_RS07140 and unknown genes | -
GRTT: Geranyltranstransferase | Geranyl diphosphate + Isopentenyl diphosphate -> Farnesyl diphosphate + Diphosphate | cytosol | 2.5.1.10 | unknown genes and GGS_RS07140) or GGS_RS07140 | -
FRTT: Farnesyltranstransferase | Farnesyl diphosphate + Isopentenyl diphosphate -> 2-trans,6-trans,10-trans-geranylgeranyl diphosphate(3-) + Diphosphate | cytosol | 2.5.1.29 | (GGS_RS04995 or GGS_RS00600) or GGS_RS05005 | -
FT: Farnesyltranstransferase (Trans, Trans, Cis-Geranylgeranyl Diphosphate-Generating) | Farnesyl diphosphate + Isopentenyl diphosphate -> Diphosphate + trans,trans,cis-Geranylgeranyl diphosphate | cytosol | 2.5.1.- | GGS_RS01165 | -
SQLE: Squalene epoxidase (nad[c]) | H+ + NADH + O2 + squalene -> (S)-2,3-epoxysqualene + H2O + NAD+ | cytosol | - | WP_003054499.1 | -